One subsystem of EMBL GEMs Terriglobus roseus DSM 18391, a genome-scale metabolic model of Terriglobus roseus DSM 18391: 6 reactions and 5 genes.
The model file names no subsystems; reactions are grouped by the subsystem or pathway that their identifiers have in BiGG, VMH, KEGG or MetaCyc, so a group may be only a fragment of its pathway.

reaction | equation | compartment | EC | gene rule | PMID
Lysine oxygenase | L-Lysine + O2 → CO2 + H+ + H2O + 5-Aminopentanamide | cytosol | 1.13.12.2 | WP_014787067.1 | -
APENTAMAH | H2O + 5-Aminopentanamide → 5-Aminopentanoate + Ammonia | cytosol | 3.5.1.30 | - | -
5-aminopentanoate:2-oxoglutarate aminotransferase | 2-Oxoglutarate + 5-Aminopentanoate ⇌ L-Glutamate + 5-Oxopentanoate | cytosol | 2.6.1.48 | - | -
Glutarate-semialdehyde:NAD+ oxidoreductase | H2O + NAD+ + 5-Oxopentanoate → 2 H+ + NADH + Glutarate | cytosol | 1.2.1.20 | WP_014784756.1 or WP_014787022.1 or WP_014787677.1 | -
Glutaryl-CoA synthetase | ATP + CoA + Glutarate → ADP + Phosphate + Glutaryl-CoA | cytosol | 6.2.1.6 | WP_014784693.1 | -
Glutaryl-CoA dehydrogenase (citosol) | FAD + H+ + Glutaryl-CoA → Crotonoyl-CoA + CO2 + FADH2 | cytosol | 1.3.99.7 | - | -

Genes: WP_014784693.1, WP_014787067.1, WP_014784756.1, WP_014787022.1, WP_014787677.1

Subsystem: Lysine metabolism